# Biosynthesis of amino acids - Candidatus Planktophila dulcis
KEGG pathway plak01230
Organism: Candidatus Planktophila dulcis (Prokaryotes > Bacteria > Actinomycetota > Planktophila)
The steps and any description are KEGG's general ones. This genome's genes are matched to them by orthology.
Class: Pathway map

## Valine/isoleucine biosynthesis, pyruvate => valine / 2-oxobutanoate => isoleucine (module M00019, complete in this genome)
1. Pyruvate => (S)-2-Acetolactate. (S)-2-Acetolactate + CO2 <=> 2 Pyruvate (R00226, EC 2.2.1.6). Catalysed by acetolactate synthase I/II/III large subunit: A1s21155_04655; acetolactate synthase I/III small subunit: A1s21155_04650.
2. (S)-2-Acetolactate <=> 3-Hydroxy-3-methyl-2-oxobutanoic acid (R05071, EC 1.1.1.86). Catalysed by ketol-acid reductoisomerase: A1s21155_04645.
3. 3-Hydroxy-3-methyl-2-oxobutanoic acid => (R)-2,3-Dihydroxy-3-methylbutanoate. (R)-2,3-Dihydroxy-3-methylbutanoate + NADP+ <=> 3-Hydroxy-3-methyl-2-oxobutanoic acid + NADPH + H+ (R04440, EC 1.1.1.86). Catalysed by ketol-acid reductoisomerase: A1s21155_04645.
* Alternative to steps 2-3: (S)-2-Acetolactate => (R)-2,3-Dihydroxy-3-methylbutanoate. (R)-2,3-Dihydroxy-3-methylbutanoate + NADP+ <=> (S)-2-Acetolactate + NADPH + H+ (R04439, EC 1.1.1.86). Catalysed by ketol-acid reductoisomerase: A1s21155_04645.
4. (R)-2,3-Dihydroxy-3-methylbutanoate => 3-Methyl-2-oxobutanoic acid. (R)-2,3-Dihydroxy-3-methylbutanoate <=> 3-Methyl-2-oxobutanoic acid + H2O (R04441, EC 4.2.1.9). Catalysed by dihydroxy-acid dehydratase: A1s21155_04660.
5. 3-Methyl-2-oxobutanoic acid <=> L-Valine. L-Valine + 2-Oxoglutarate <=> 3-Methyl-2-oxobutanoic acid + L-Glutamate (R01214, EC 2.6.1.42). Catalysed by branched-chain amino acid aminotransferase: A1s21155_03765, A1s21155_04630.
6. New starting compound: 2-Oxobutanoate => (S)-2-Aceto-2-hydroxybutanoate. Pyruvate + 2-Oxobutanoate <=> (S)-2-Aceto-2-hydroxybutanoate + CO2 (R08648, EC 2.2.1.6). Catalysed by acetolactate synthase I/II/III large subunit: A1s21155_04655; acetolactate synthase I/III small subunit: A1s21155_04650.
7. (S)-2-Aceto-2-hydroxybutanoate <=> (R)-3-Hydroxy-3-methyl-2-oxopentanoate (R05069, EC 1.1.1.86). Catalysed by ketol-acid reductoisomerase: A1s21155_04645.
8. (R)-3-Hydroxy-3-methyl-2-oxopentanoate => (R)-2,3-Dihydroxy-3-methylpentanoate. (R)-2,3-Dihydroxy-3-methylpentanoate + NADP+ <=> (R)-3-Hydroxy-3-methyl-2-oxopentanoate + NADPH + H+ (R05068, EC 1.1.1.86). Catalysed by ketol-acid reductoisomerase: A1s21155_04645.
9. (R)-2,3-Dihydroxy-3-methylpentanoate => (S)-3-Methyl-2-oxopentanoic acid. (R)-2,3-Dihydroxy-3-methylpentanoate <=> (S)-3-Methyl-2-oxopentanoic acid + H2O (R05070, EC 4.2.1.9). Catalysed by dihydroxy-acid dehydratase: A1s21155_04660.
10. (S)-3-Methyl-2-oxopentanoic acid <=> L-Isoleucine. L-Isoleucine + 2-Oxoglutarate <=> (S)-3-Methyl-2-oxopentanoic acid + L-Glutamate (R02199, EC 2.6.1.42). Catalysed by branched-chain amino acid aminotransferase: A1s21155_03765, A1s21155_04630.

## Methionine biosynthesis, aspartate => homoserine => methionine (module M00017, complete in this genome)
1. L-Aspartate => 4-Phospho-L-aspartate. ATP + L-Aspartate <=> ADP + 4-Phospho-L-aspartate (R00480, EC 2.7.2.4). Catalysed by aspartate kinase: A1s21155_06475.
2. 4-Phospho-L-aspartate => L-Aspartate 4-semialdehyde. L-Aspartate 4-semialdehyde + Orthophosphate + NADP+ <=> 4-Phospho-L-aspartate + NADPH + H+ (R02291, EC 1.2.1.11). Catalysed by aspartate-semialdehyde dehydrogenase: A1s21155_06470.
3. L-Aspartate 4-semialdehyde => L-Homoserine. L-Homoserine + NAD+ <=> L-Aspartate 4-semialdehyde + NADH + H+ (R01773, EC 1.1.1.3). Catalysed by homoserine dehydrogenase: A1s21155_01195. Alternatively: L-Homoserine + NADP+ <=> L-Aspartate 4-semialdehyde + NADPH + H+ (R01775, EC 1.1.1.3). Catalysed by homoserine dehydrogenase: A1s21155_01195.
4. L-Homoserine => O-Succinyl-L-homoserine. Succinyl-CoA + L-Homoserine <=> CoA + O-Succinyl-L-homoserine (R01777, EC 2.3.1.46). Catalysed by homoserine O-acetyltransferase/O-succinyltransferase: A1s21155_02485.
5. O-Succinyl-L-homoserine => L-Cystathionine. O-Succinyl-L-homoserine + L-Cysteine <=> L-Cystathionine + Succinate (R03260, EC 2.5.1.48). Catalysed by cystathionine gamma-synthase: A1s21155_04955.
6. From the product of step 3: L-Homoserine => O-Phospho-L-homoserine. ATP + L-Homoserine <=> ADP + O-Phospho-L-homoserine (R01771, EC 2.7.1.39). Catalysed by homoserine kinase: A1s21155_01205.
7. O-Phospho-L-homoserine => L-Cystathionine. Reaction R13363. No gene is listed for this step.
8. L-Cystathionine => L-Homocysteine. L-Cystathionine + H2O <=> L-Homocysteine + Ammonia + Pyruvate (R01286, EC 4.4.1.13). Catalysed by cysteine-S-conjugate beta-lyase: A1s21155_04960.
9. L-Homocysteine => L-Methionine. 5-Methyltetrahydrofolate + L-Homocysteine <=> Tetrahydrofolate + L-Methionine (R00946, EC 2.1.1.13). Catalysed by 5-methyltetrahydrofolate--homocysteine methyltransferase: A1s21155_03405.

## Histidine biosynthesis, PRPP => histidine (module M00026, complete in this genome)
1. 5-Phospho-alpha-D-ribose 1-diphosphate => 1-(5-Phospho-D-ribosyl)-ATP. 1-(5-Phospho-D-ribosyl)-ATP + Diphosphate <=> ATP + 5-Phospho-alpha-D-ribose 1-diphosphate (R01071, EC 2.4.2.17). Catalysed by ATP phosphoribosyltransferase: A1s21155_03500.
2. 1-(5-Phospho-D-ribosyl)-ATP => Phosphoribosyl-AMP. 1-(5-Phospho-D-ribosyl)-ATP + H2O <=> Phosphoribosyl-AMP + Diphosphate (R04035, EC 3.6.1.31). Catalysed by phosphoribosyl-ATP pyrophosphohydrolase: A1s21155_03505.
3. Phosphoribosyl-AMP => 5-(5-Phospho-D-ribosylaminoformimino)-1-(5-phosphoribosyl)-imidazole-4-carboxamide. Phosphoribosyl-AMP + H2O <=> 5-(5-Phospho-D-ribosylaminoformimino)-1-(5-phosphoribosyl)-imidazole-4-carboxamide (R04037, EC 3.5.4.19). Catalysed by phosphoribosyl-AMP cyclohydrolase: A1s21155_02905.
4. 5-(5-Phospho-D-ribosylaminoformimino)-1-(5-phosphoribosyl)-imidazole-4-carboxamide <=> N-(5'-Phospho-D-1'-ribulosylformimino)-5-amino-1-(5''-phospho-D-ribosyl)-4-imidazolecarboxamide (R04640, EC 5.3.1.16). Catalysed by phosphoribosyl isomerase A: A1s21155_02895.
5. N-(5'-Phospho-D-1'-ribulosylformimino)-5-amino-1-(5''-phospho-D-ribosyl)-4-imidazolecarboxamide => D-erythro-1-(Imidazol-4-yl)glycerol 3-phosphate. N-(5'-Phospho-D-1'-ribulosylformimino)-5-amino-1-(5''-phospho-D-ribosyl)-4-imidazolecarboxamide + L-Glutamine <=> D-erythro-1-(Imidazol-4-yl)glycerol 3-phosphate + 1-(5'-Phosphoribosyl)-5-amino-4-imidazolecarboxamide + L-Glutamate (R04558, EC 4.3.2.10). Catalysed by imidazole glycerol-phosphate synthase subunit HisF: A1s21155_00165, A1s21155_02900; imidazole glycerol-phosphate synthase subunit HisH: A1s21155_00170, A1s21155_02890.
6. D-erythro-1-(Imidazol-4-yl)glycerol 3-phosphate => 3-(Imidazol-4-yl)-2-oxopropyl phosphate. D-erythro-1-(Imidazol-4-yl)glycerol 3-phosphate <=> 3-(Imidazol-4-yl)-2-oxopropyl phosphate + H2O (R03457, EC 4.2.1.19). Catalysed by imidazoleglycerol-phosphate dehydratase: A1s21155_02885.
7. 3-(Imidazol-4-yl)-2-oxopropyl phosphate => L-Histidinol phosphate. L-Histidinol phosphate + 2-Oxoglutarate <=> 3-(Imidazol-4-yl)-2-oxopropyl phosphate + L-Glutamate (R03243, EC 2.6.1.9). Catalysed by histidinol-phosphate aminotransferase: A1s21155_02880.
8. L-Histidinol phosphate => L-Histidinol. L-Histidinol phosphate + H2O <=> L-Histidinol + Orthophosphate (R03013, EC 3.1.3.15). Catalysed by histidinol-phosphatase: A1s21155_00900.
9. L-Histidinol => L-Histidinal. L-Histidinol + NAD+ <=> L-Histidinal + NADH + H+ (R03012, EC 1.1.1.23). Catalysed by histidinol dehydrogenase: A1s21155_02875.
10. L-Histidinal => L-Histidine. L-Histidinal + H2O + NAD+ <=> L-Histidine + NADH + H+ (R01163, EC 1.1.1.23). Catalysed by histidinol dehydrogenase: A1s21155_02875.

## Glycolysis, core module involving three-carbon compounds (module M00002, complete in this genome)
1. Glycerone phosphate <=> D-Glyceraldehyde 3-phosphate. D-Glyceraldehyde 3-phosphate <=> Glycerone phosphate (R01015, EC 5.3.1.1). Catalysed by triosephosphate isomerase (TIM): A1s21155_03065.
2. D-Glyceraldehyde 3-phosphate <=> 3-Phospho-D-glyceroyl phosphate. D-Glyceraldehyde 3-phosphate + Orthophosphate + NAD+ <=> 3-Phospho-D-glyceroyl phosphate + NADH + H+ (R01061, EC 1.2.1.12). Catalysed by glyceraldehyde 3-phosphate dehydrogenase (phosphorylating): A1s21155_03055.
3. 3-Phospho-D-glyceroyl phosphate <=> 3-Phospho-D-glycerate. ATP + 3-Phospho-D-glycerate <=> ADP + 3-Phospho-D-glyceroyl phosphate (R01512, EC 2.7.2.3). Catalysed by phosphoglycerate kinase: A1s21155_03060.
4. 3-Phospho-D-glycerate <=> 2-Phospho-D-glycerate. 2-Phospho-D-glycerate <=> 3-Phospho-D-glycerate (R01518, EC 5.4.2.11). Catalysed by 2,3-bisphosphoglycerate-dependent phosphoglycerate mutase: A1s21155_00390.
5. 2-Phospho-D-glycerate <=> Phosphoenolpyruvate. 2-Phospho-D-glycerate <=> Phosphoenolpyruvate + H2O (R00658, EC 4.2.1.11). Catalysed by enolase 1/2/3: A1s21155_00685.
6. Phosphoenolpyruvate => Pyruvate. ATP + Pyruvate <=> ADP + Phosphoenolpyruvate (R00200, EC 2.7.1.40). Catalysed by pyruvate kinase: A1s21155_02960.

## Ornithine biosynthesis, glutamate => ornithine (module M00028, complete in this genome)
1. L-Glutamate => N-Acetyl-L-glutamate. Acetyl-CoA + L-Glutamate <=> CoA + N-Acetyl-L-glutamate (R00259, EC 2.3.1.1). Catalysed by amino-acid N-acetyltransferase: A1s21155_06140; glutamate N-acetyltransferase / amino-acid N-acetyltransferase: A1s21155_03195.
2. N-Acetyl-L-glutamate => N-Acetyl-L-glutamate 5-phosphate. ATP + N-Acetyl-L-glutamate <=> ADP + N-Acetyl-L-glutamate 5-phosphate (R02649, EC 2.7.2.8). Catalysed by acetylglutamate kinase: A1s21155_03200.
3. N-Acetyl-L-glutamate 5-phosphate => N-Acetyl-L-glutamate 5-semialdehyde. N-Acetyl-L-glutamate 5-semialdehyde + Orthophosphate + NADP+ <=> N-Acetyl-L-glutamate 5-phosphate + NADPH + H+ (R03443, EC 1.2.1.38). Catalysed by N-acetyl-gamma-glutamyl-phosphate reductase: A1s21155_03190.
4. N-Acetyl-L-glutamate 5-semialdehyde => N-Acetylornithine. N-Acetylornithine + 2-Oxoglutarate <=> N-Acetyl-L-glutamate 5-semialdehyde + L-Glutamate (R02283, EC 2.6.1.11). Catalysed by acetylornithine/N-succinyldiaminopimelate aminotransferase: A1s21155_03205.
5. N-Acetylornithine => L-Ornithine. N-Acetylornithine + L-Glutamate <=> L-Ornithine + N-Acetyl-L-glutamate (R02282, EC 2.3.1.35). Catalysed by glutamate N-acetyltransferase / amino-acid N-acetyltransferase: A1s21155_03195.

## Pentose phosphate pathway, non-oxidative phase, fructose-6P => ribose-5P (module M00007, complete in this genome)
1. D-Fructose 6-phosphate + D-Glyceraldehyde 3-phosphate <=> D-Erythrose 4-phosphate + D-Xylulose 5-phosphate (R01067, EC 2.2.1.1). Catalysed by transketolase: A1s21155_03085.
2. D-Erythrose 4-phosphate + D-Fructose 6-phosphate <=> Sedoheptulose 7-phosphate + D-Glyceraldehyde 3-phosphate. Sedoheptulose 7-phosphate + D-Glyceraldehyde 3-phosphate <=> D-Erythrose 4-phosphate + D-Fructose 6-phosphate (R08575, EC 2.2.1.2). Catalysed by transaldolase: A1s21155_01600.
3. Sedoheptulose 7-phosphate + D-Glyceraldehyde 3-phosphate <=> D-Ribose 5-phosphate + D-Xylulose 5-phosphate (R01641, EC 2.2.1.1). Catalysed by transketolase: A1s21155_03085.
4. D-Xylulose 5-phosphate <=> D-Ribulose 5-phosphate. D-Ribulose 5-phosphate <=> D-Xylulose 5-phosphate (R01529, EC 5.1.3.1). Catalysed by ribulose-phosphate 3-epimerase: A1s21155_03510.
5. D-Ribulose 5-phosphate <=> D-Ribose 5-phosphate. D-Ribose 5-phosphate <=> D-Ribulose 5-phosphate (R01056, EC 5.3.1.6). Catalysed by ribose 5-phosphate isomerase B: A1s21155_04800.

## Serine biosynthesis, glycerate-3P => serine (module M00020, complete in this genome)
1. 3-Phospho-D-glycerate <=> 3-Phosphonooxypyruvate. 3-Phospho-D-glycerate + NAD+ <=> 3-Phosphonooxypyruvate + NADH + H+ (R01513, EC 1.1.1.95). Catalysed by D-3-phosphoglycerate dehydrogenase / 2-oxoglutarate reductase: A1s21155_04640.
2. 3-Phosphonooxypyruvate <=> O-Phospho-L-serine. O-Phospho-L-serine + 2-Oxoglutarate <=> 3-Phosphonooxypyruvate + L-Glutamate (R04173, EC 2.6.1.52). Catalysed by phosphoserine aminotransferase: A1s21155_00490.
3. O-Phospho-L-serine => L-Serine. O-Phospho-L-serine + H2O <=> L-Serine + Orthophosphate (R00582, EC 3.1.3.3). Catalysed by phosphoserine phosphatase: A1s21155_03495.

## Citrate cycle, first carbon oxidation, oxaloacetate => 2-oxoglutarate (module M00010, complete in this genome)
1. Oxaloacetate + Acetyl-CoA => Citrate. Citrate + CoA <=> Acetyl-CoA + H2O + Oxaloacetate (R00351, EC 2.3.3.1). Catalysed by citrate synthase: A1s21155_00500.
2. Citrate => Isocitrate. Citrate <=> cis-Aconitate + H2O (R01325, EC 4.2.1.3). Catalysed by aconitate hydratase A / 2-methylisocitrate dehydratase: A1s21155_04185. Then: Isocitrate <=> cis-Aconitate + H2O (R01900, EC 4.2.1.3). Catalysed by aconitate hydratase A / 2-methylisocitrate dehydratase: A1s21155_04185. Alternatively: Citrate <=> Isocitrate (R01324, EC 4.2.1.3). Catalysed by aconitate hydratase A / 2-methylisocitrate dehydratase: A1s21155_04185.
3. Isocitrate => 2-Oxoglutarate. Isocitrate + NADP+ <=> Oxalosuccinate + NADPH + H+ (R01899, EC 1.1.1.42). Catalysed by isocitrate dehydrogenase: A1s21155_05335. Then: Oxalosuccinate <=> 2-Oxoglutarate + CO2 (R00268, EC 1.1.1.42). Catalysed by isocitrate dehydrogenase: A1s21155_05335. Alternatively: Isocitrate + NADP+ <=> 2-Oxoglutarate + CO2 + NADPH + H+ (R00267, EC 1.1.1.42). Catalysed by isocitrate dehydrogenase: A1s21155_05335.

## Proline biosynthesis, glutamate => proline (module M00015, complete in this genome)
1. L-Glutamate => L-Glutamyl 5-phosphate. ATP + L-Glutamate <=> ADP + L-Glutamyl 5-phosphate (R00239, EC 2.7.2.11). Catalysed by glutamate 5-kinase: A1s21155_04685.
2. L-Glutamyl 5-phosphate => L-Glutamate 5-semialdehyde. L-Glutamate 5-semialdehyde + Orthophosphate + NADP+ <=> L-Glutamyl 5-phosphate + NADPH + H+ (R03313, EC 1.2.1.41). Catalysed by glutamate-5-semialdehyde dehydrogenase: A1s21155_04680.
3. L-Glutamate 5-semialdehyde => (S)-1-Pyrroline-5-carboxylate. L-Glutamate 5-semialdehyde <=> (S)-1-Pyrroline-5-carboxylate + H2O (R03314). Non-enzymatic.
4. (S)-1-Pyrroline-5-carboxylate => L-Proline. L-Proline + NADP+ <=> (S)-1-Pyrroline-5-carboxylate + NADPH + H+ (R01251, EC 1.5.1.2). Catalysed by pyrroline-5-carboxylate reductase: A1s21155_06115.

## Arginine biosynthesis, ornithine => arginine (module M00844, complete in this genome)
1. Carbamoyl phosphate + L-Ornithine => L-Citrulline. Carbamoyl phosphate + L-Ornithine <=> Orthophosphate + L-Citrulline (R01398, EC 2.1.3.3). Catalysed by ornithine carbamoyltransferase: A1s21155_01035.
2. L-Citrulline + L-Aspartate => N-(L-Arginino)succinate. ATP + L-Citrulline + L-Aspartate <=> AMP + Diphosphate + N-(L-Arginino)succinate (R01954, EC 6.3.4.5). Catalysed by argininosuccinate synthase: A1s21155_04920.
3. N-(L-Arginino)succinate => L-Arginine + Fumarate. N-(L-Arginino)succinate <=> Fumarate + L-Arginine (R01086, EC 4.3.2.1). Catalysed by argininosuccinate lyase: A1s21155_03215.

## Lysine biosynthesis, succinyl-DAP pathway, aspartate => lysine (module M00016, partly present)
1. L-Aspartate => 4-Phospho-L-aspartate. Reaction R00480 (A1s21155_06475), as in step 1 of module M00017.
2. 4-Phospho-L-aspartate => L-Aspartate 4-semialdehyde. Reaction R02291 (A1s21155_06470), as in step 2 of module M00017.
3. L-Aspartate 4-semialdehyde => (2S,4S)-4-Hydroxy-2,3,4,5-tetrahydrodipicolinate. L-Aspartate 4-semialdehyde + Pyruvate <=> (2S,4S)-4-Hydroxy-2,3,4,5-tetrahydrodipicolinate + H2O (R10147, EC 4.3.3.7). Catalysed by 4-hydroxy-tetrahydrodipicolinate synthase: A1s21155_04450.
4. (2S,4S)-4-Hydroxy-2,3,4,5-tetrahydrodipicolinate => 2,3,4,5-Tetrahydrodipicolinate. 2,3,4,5-Tetrahydrodipicolinate + NAD+ + H2O <=> (2S,4S)-4-Hydroxy-2,3,4,5-tetrahydrodipicolinate + NADH + H+ (R04198, EC 1.17.1.8). Catalysed by 4-hydroxy-tetrahydrodipicolinate reductase: A1s21155_04475. Alternatively: 2,3,4,5-Tetrahydrodipicolinate + NADP+ + H2O <=> (2S,4S)-4-Hydroxy-2,3,4,5-tetrahydrodipicolinate + NADPH + H+ (R04199, EC 1.17.1.8). Catalysed by 4-hydroxy-tetrahydrodipicolinate reductase: A1s21155_04475.
5. 2,3,4,5-Tetrahydrodipicolinate => N-Succinyl-2-L-amino-6-oxoheptanedioate. Succinyl-CoA + 2,3,4,5-Tetrahydrodipicolinate + H2O <=> CoA + N-Succinyl-2-L-amino-6-oxoheptanedioate (R04365, EC 2.3.1.117). Catalysed by 2,3,4,5-tetrahydropyridine-2,6-dicarboxylate N-succinyltransferase: A1s21155_05180.
6. N-Succinyl-2-L-amino-6-oxoheptanedioate => N-Succinyl-LL-2,6-diaminoheptanedioate. N-Succinyl-LL-2,6-diaminoheptanedioate + 2-Oxoglutarate <=> N-Succinyl-2-L-amino-6-oxoheptanedioate + L-Glutamate (R04475, EC 2.6.1.17). Catalysed by acetylornithine/N-succinyldiaminopimelate aminotransferase: A1s21155_03205.
7. N-Succinyl-LL-2,6-diaminoheptanedioate => LL-2,6-Diaminoheptanedioate. Reaction R02734. No gene is listed for this step.
8. LL-2,6-Diaminoheptanedioate <=> meso-2,6-Diaminoheptanedioate (R02735, EC 5.1.1.7). Catalysed by diaminopimelate epimerase: A1s21155_04235.
9. meso-2,6-Diaminoheptanedioate => L-Lysine. meso-2,6-Diaminoheptanedioate <=> L-Lysine + CO2 (R00451, EC 4.1.1.20). Catalysed by diaminopimelate decarboxylase: A1s21155_01190.

## Shikimate pathway, phosphoenolpyruvate + erythrose-4P => chorismate (module M00022, partly present)
1. Phosphoenolpyruvate + D-Erythrose 4-phosphate => 2-Dehydro-3-deoxy-D-arabino-heptonate 7-phosphate. Phosphoenolpyruvate + D-Erythrose 4-phosphate + H2O <=> 2-Dehydro-3-deoxy-D-arabino-heptonate 7-phosphate + Orthophosphate (R01826, EC 2.5.1.54). Catalysed by 3-deoxy-7-phosphoheptulonate synthase: A1s21155_02610.
2. 2-Dehydro-3-deoxy-D-arabino-heptonate 7-phosphate => 3-Dehydroquinate. 2-Dehydro-3-deoxy-D-arabino-heptonate 7-phosphate <=> 3-Dehydroquinate + Orthophosphate (R03083, EC 4.2.3.4). Catalysed by 3-dehydroquinate synthase: A1s21155_03615.
3. 3-Dehydroquinate => 3-Dehydroshikimate. 3-Dehydroquinate <=> 3-Dehydroshikimate + H2O (R03084, EC 4.2.1.10). Catalysed by 3-dehydroquinate dehydratase II: A1s21155_03610.
4. 3-Dehydroshikimate => Shikimate. Reaction R02413. No gene is listed for this step.
5. Shikimate => Shikimate 3-phosphate. ATP + Shikimate <=> ADP + Shikimate 3-phosphate (R02412, EC 2.7.1.71). Catalysed by shikimate kinase: A1s21155_03620.
6. Shikimate 3-phosphate => 5-O-(1-Carboxyvinyl)-3-phosphoshikimate. Phosphoenolpyruvate + Shikimate 3-phosphate <=> Orthophosphate + 5-O-(1-Carboxyvinyl)-3-phosphoshikimate (R03460, EC 2.5.1.19). Catalysed by 3-phosphoshikimate 1-carboxyvinyltransferase: A1s21155_00910.
7. 5-O-(1-Carboxyvinyl)-3-phosphoshikimate => Chorismate. 5-O-(1-Carboxyvinyl)-3-phosphoshikimate <=> Chorismate + Orthophosphate (R01714, EC 4.2.3.5). Catalysed by chorismate synthase: A1s21155_03625.

## Tryptophan biosynthesis, chorismate => tryptophan (module M00023, partly present)
1. Chorismate => Anthranilate. Chorismate + Ammonia <=> Anthranilate + Pyruvate + H2O (R00985, EC 4.1.3.27). Catalysed by anthranilate synthase component I: A1s21155_02910. Alternatively: Chorismate + L-Glutamine <=> Anthranilate + Pyruvate + L-Glutamate (R00986, EC 4.1.3.27). Catalysed by anthranilate synthase component I: A1s21155_02910.
2. Anthranilate => N-(5-Phospho-D-ribosyl)anthranilate. N-(5-Phospho-D-ribosyl)anthranilate + Diphosphate <=> Anthranilate + 5-Phospho-alpha-D-ribose 1-diphosphate (R01073, EC 2.4.2.18). Catalysed by anthranilate phosphoribosyltransferase: A1s21155_03875.
3. N-(5-Phospho-D-ribosyl)anthranilate <=> 1-(2-Carboxyphenylamino)-1-deoxy-D-ribulose 5-phosphate (R03509, EC 5.3.1.24). Catalysed by phosphoribosyl isomerase A: A1s21155_02895.
4. 1-(2-Carboxyphenylamino)-1-deoxy-D-ribulose 5-phosphate => Indoleglycerol phosphate. 1-(2-Carboxyphenylamino)-1-deoxy-D-ribulose 5-phosphate <=> Indoleglycerol phosphate + CO2 + H2O (R03508, EC 4.1.1.48). Catalysed by indole-3-glycerol phosphate synthase: A1s21155_02915.
5. Indoleglycerol phosphate => L-Tryptophan. L-Serine + Indoleglycerol phosphate <=> L-Tryptophan + D-Glyceraldehyde 3-phosphate + H2O (R02722, EC 4.2.1.20). Catalysed by tryptophan synthase alpha chain: A1s21155_02925; tryptophan synthase beta chain: A1s21155_02920.

## Phenylalanine biosynthesis, chorismate => phenylpyruvate => phenylalanine (module M00024, partly present)
1. Chorismate <=> Prephenate (R01715, EC 5.4.99.5). Catalysed by chorismate mutase: A1s21155_03305.
2. Prephenate => Phenylpyruvate. Prephenate <=> Phenylpyruvate + H2O + CO2 (R01373, EC 4.2.1.51). Catalysed by prephenate dehydratase: A1s21155_06750.
3. Phenylpyruvate => L-Phenylalanine. L-Phenylalanine + 2-Oxoglutarate <=> Phenylpyruvate + L-Glutamate (R00694, EC 2.6.1.1, 2.6.1.9). Catalysed by aspartate aminotransferase: A1s21155_05770; histidinol-phosphate aminotransferase: A1s21155_02880.

## Tyrosine biosynthesis, chorismate => HPP => tyrosine (module M00025, partly present)
1. Chorismate => Prephenate. Reaction R01715 (A1s21155_03305), as in step 1 of module M00024.
2. Prephenate => 3-(4-Hydroxyphenyl)pyruvate. Prephenate + NAD+ <=> 3-(4-Hydroxyphenyl)pyruvate + CO2 + NADH + H+ (R01728, EC 1.3.1.12). Catalysed by prephenate dehydrogenase: A1s21155_03310.
3. 3-(4-Hydroxyphenyl)pyruvate => L-Tyrosine. L-Tyrosine + 2-Oxoglutarate <=> 3-(4-Hydroxyphenyl)pyruvate + L-Glutamate (R00734, EC 2.6.1.1, 2.6.1.9). Catalysed by aspartate aminotransferase: A1s21155_05770; histidinol-phosphate aminotransferase: A1s21155_02880.

## Isoleucine biosynthesis, pyruvate => 2-oxobutanoate (module M00535, partly present)
1. Pyruvate => (R)-2-Methylmalate. Reaction R07399. No gene is listed for this step.
2. (R)-2-Methylmalate => 2-Methylmaleate. (R)-2-Methylmalate <=> 2-Methylmaleate + H2O (R03896, EC 4.2.1.35). Catalysed by 3-isopropylmalate/(R)-2-methylmalate dehydratase large subunit: A1s21155_04375; 3-isopropylmalate/(R)-2-methylmalate dehydratase small subunit: A1s21155_04370.
3. 2-Methylmaleate => D-erythro-3-Methylmalate. 2-Methylmaleate + H2O <=> D-erythro-3-Methylmalate (R03898, EC 4.2.1.35). Catalysed by 3-isopropylmalate/(R)-2-methylmalate dehydratase large subunit: A1s21155_04375; 3-isopropylmalate/(R)-2-methylmalate dehydratase small subunit: A1s21155_04370.
4. D-erythro-3-Methylmalate => 2-Oxobutanoate. 2-Oxobutanoate + CO2 + NADH + H+ <=> D-erythro-3-Methylmalate + NAD+ (R00994, EC 1.1.1.85). Catalysed by 3-isopropylmalate dehydrogenase: A1s21155_04635.

## Formaldehyde assimilation, ribulose monophosphate pathway (module M00345, partly present)
1. D-Ribulose 5-phosphate + Formaldehyde <=> D-arabino-Hex-3-ulose 6-phosphate. Reaction R05338. No gene is listed for this step.
2. D-arabino-Hex-3-ulose 6-phosphate <=> D-Fructose 6-phosphate. Reaction R05339. No gene is listed for this step.
3. D-Fructose 6-phosphate <=> D-Fructose 1,6-bisphosphate. ATP + D-Fructose 6-phosphate <=> ADP + D-Fructose 1,6-bisphosphate (R00756, EC 2.7.1.11). Catalysed by ATP-dependent phosphofructokinase / diphosphate-dependent phosphofructokinase: A1s21155_02605.
4. D-Fructose 1,6-bisphosphate <=> D-Glyceraldehyde 3-phosphate. D-Fructose 1,6-bisphosphate <=> Glycerone phosphate + D-Glyceraldehyde 3-phosphate (R01068, EC 4.1.2.13). Catalysed by fructose-bisphosphate aldolase, class II: A1s21155_06420, A1s21155_06625.

## Further reactions
* L-Methionine => S-Adenosyl-L-methionine. Orthophosphate + Diphosphate + S-Adenosyl-L-methionine <=> ATP + L-Methionine + H2O (R00177, EC 2.5.1.6). Catalysed by S-adenosylmethionine synthetase: A1s21155_03535.
* O-Phospho-L-homoserine => L-Threonine. O-Phospho-L-homoserine + H2O <=> L-Threonine + Orthophosphate (R01466, EC 4.2.3.1). Catalysed by threonine synthase: A1s21155_01200.
* L-Arogenate => L-Phenylalanine. L-Arogenate <=> L-Phenylalanine + H2O + CO2 (R00691, EC 4.2.1.51). Catalysed by prephenate dehydratase: A1s21155_06750.
* D-Ribose 5-phosphate => 5-Phospho-alpha-D-ribose 1-diphosphate. ATP + D-Ribose 5-phosphate <=> AMP + 5-Phospho-alpha-D-ribose 1-diphosphate (R01049, EC 2.7.6.1). Catalysed by ribose-phosphate pyrophosphokinase: A1s21155_00650.
* 3-Methyl-2-oxobutanoic acid => alpha-Isopropylmalate. alpha-Isopropylmalate + CoA <=> Acetyl-CoA + 3-Methyl-2-oxobutanoic acid + H2O (R01213, EC 2.3.3.13). Catalysed by 2-isopropylmalate synthase: A1s21155_01775, A1s21155_04625.
* alpha-Isopropylmalate => (2R,3S)-3-Isopropylmalate. (2R,3S)-3-Isopropylmalate <=> alpha-Isopropylmalate (R10170, EC 4.2.1.33). Catalysed by 3-isopropylmalate/(R)-2-methylmalate dehydratase large subunit: A1s21155_04375; 3-isopropylmalate/(R)-2-methylmalate dehydratase small subunit: A1s21155_04370.
* (2R,3S)-3-Isopropylmalate => 4-Methyl-2-oxopentanoate. (2R,3S)-3-Isopropylmalate + NAD+ <=> 4-Methyl-2-oxopentanoate + CO2 + NADH + H+ (R10052, EC 1.1.1.85). Catalysed by 3-isopropylmalate dehydrogenase: A1s21155_04635.
* L-Aspartate <=> Oxaloacetate. L-Aspartate + 2-Oxoglutarate <=> Oxaloacetate + L-Glutamate (R00355, EC 2.6.1.1). Catalysed by aspartate aminotransferase: A1s21155_05770.
* L-Glutamate => L-Glutamine. ATP + L-Glutamate + Ammonia <=> ADP + Orthophosphate + L-Glutamine (R00253, EC 6.3.1.2). Catalysed by glutamine synthetase: A1s21155_01765, A1s21155_04045.
* L-Glutamine => L-Glutamate. 2 L-Glutamate + NADP+ <=> L-Glutamine + 2-Oxoglutarate + NADPH + H+ (R00114, EC 1.4.1.13). Catalysed by glutamate synthase (NADPH) large chain: A1s21155_02950; glutamate synthase (NADPH) small chain: gltD (A1s21155_02955).
* L-Threonine <=> Glycine. L-Threonine <=> Glycine + Acetaldehyde (R00751, EC 4.1.2.48). Catalysed by threonine aldolase: A1s21155_02620.
* Glycine <=> L-Serine. 5,10-Methylenetetrahydrofolate + Glycine + H2O <=> Tetrahydrofolate + L-Serine (R00945, EC 2.1.2.1). Catalysed by glycine hydroxymethyltransferase: A1s21155_01235, A1s21155_04890.
* (S)-1-Pyrroline-5-carboxylate => L-Proline. L-Proline + NAD+ <=> (S)-1-Pyrroline-5-carboxylate + NADH + H+ (R01248, EC 1.5.1.2). Catalysed by pyrroline-5-carboxylate reductase: A1s21155_06115.
* L-Histidinol => L-Histidine. L-Histidinol + 2 NAD+ + H2O <=> L-Histidine + 2 NADH + 2 H+ (R01158, EC 1.1.1.23). Catalysed by histidinol dehydrogenase: A1s21155_02875.
* L-Leucine <=> 4-Methyl-2-oxopentanoate. L-Leucine + 2-Oxoglutarate <=> 4-Methyl-2-oxopentanoate + L-Glutamate (R01090, EC 2.6.1.42). Catalysed by branched-chain amino acid aminotransferase: A1s21155_03765, A1s21155_04630.

## Modules complete in this genome
* Valine/isoleucine biosynthesis, pyruvate => valine / 2-oxobutanoate => isoleucine (M00019)
* Serine biosynthesis, glycerate-3P => serine (M00020)
* Histidine biosynthesis, PRPP => histidine (M00026)
* Ornithine biosynthesis, glutamate => ornithine (M00028)
* Citrate cycle, first carbon oxidation, oxaloacetate => 2-oxoglutarate (M00010)
* Glycolysis, core module involving three-carbon compounds (M00002)
* PRPP biosynthesis, ribose-5P => PRPP (M00005)
* Pentose phosphate pathway, non-oxidative phase, fructose-6P => ribose-5P (M00007)
* Proline biosynthesis, glutamate => proline (M00015)
* Methionine biosynthesis, aspartate => homoserine => methionine (M00017)
* Threonine biosynthesis, aspartate => homoserine => threonine (M00018)
* Leucine biosynthesis, 2-oxoisovalerate => 2-oxoisocaproate (M00432)
* Arginine biosynthesis, ornithine => arginine (M00844)
